Mannan Metabolism in an organism or community that the file does not name
Subsystem of fuc101 (y1zh2/the-GEM-of-Kosakonia), a genome-scale metabolic model of an organism or community that the file does not name. It holds 7 reactions and 1 gene.
The model file names no subsystems; reactions are grouped by the subsystem or pathway that their identifiers have in BiGG, VMH, KEGG or MetaCyc, so a group may be only a fragment of its pathway.

1. Hydrolysis of galactomannan
   Galactomannan(n=4 repeat units mannose, alpha-1,4 man) + 3 H2O -> D-Galactose + 3 D-Mannose  (cytosol)
   Genes: orf00740
   MetaNetX MNXR99988

2. Hydrolysis of galactomannan
   Galactomannan(n=6 repeat units mannose, alpha-1,4 man) + 5 H2O -> 2 D-Galactose + 4 D-Mannose  (cytosol)
   Genes: orf00740
   MetaNetX MNXR99990

3. Hydrolysis of glucomannan
   Glucomannan (n=4 repeat units, glc beta-1,4 man) + 3 H2O -> D-Glucose + 3 D-Mannose  (cytosol)
   Genes: orf00740
   MetaNetX MNXR100181

4. Hydrolysis of glucomannan
   Glucomannan (n=6 repeat units, glc beta-1,4 man) + 5 H2O -> 2 D-Glucose + 4 D-Mannose  (cytosol)
   Genes: orf00740
   MetaNetX MNXR100183

5. Mannase
   H2O + Mannotetraose -> D-Mannose + Mannotriose (beta-1,4)  (cytosol)
   Genes: orf00740
   MetaNetX MNXR101388

6. Mannase
   H2O + Mannotriose (beta-1,4) -> D-Mannose + Mannobiose (beta-1,4)  (cytosol)
   Genes: orf00740
   MetaNetX MNXR101387

7. Mannase
   H2O + Mannobiose (beta-1,4) -> 2 D-Mannose  (cytosol)
   Genes: orf00740
   MetaNetX MNXR101386